One subsystem of bin3.mdl (vicru93/Community-scale-metabolic-modelling-in-AD), a genome-scale metabolic model of an organism or community that the file does not name: 22 reactions and 30 genes.
The model file names no subsystems; reactions are grouped by the subsystem or pathway that their identifiers have in BiGG, VMH, KEGG or MetaCyc, so a group may be only a fragment of its pathway.

1. UTP:D-Tagatose 6-phosphate 1-phosphotransferase, EC 2.7.1.11
   UTP + D-Tagatose 6-phosphate -> UDP + H+ + D-Tagatose 1,6-biphosphate  (cytosol)
   Genes: bin3.fa_assembly.RAST.CDS.302 and bin3.fa_assembly.RAST.CDS.1227_mRNA and bin3.fa_assembly.RAST.CDS.1227 and bin3.fa_assembly.RAST.CDS.302_mRNA
   KEGG R03238; MetaNetX MNXR108040

2. ATP:D-tagatose-6-phosphate 1-phosphotransferase, EC 2.7.1.56, 2.7.1.11, 2.7.1.144
   ATP + D-Tagatose 6-phosphate <-> ADP + H+ + D-Tagatose 1,6-biphosphate  (cytosol)
   Genes: bin3.fa_assembly.RAST.CDS.302 and bin3.fa_assembly.RAST.CDS.1227_mRNA and bin3.fa_assembly.RAST.CDS.1227 and bin3.fa_assembly.RAST.CDS.302_mRNA
   Rhea 12423, 12421; KEGG R03236; MetaNetX MNXR102509

3. ITP:D-Tagatose 6-phosphate 1-phosphotransferase, EC 2.7.1.11
   ITP + D-Tagatose 6-phosphate <-> H+ + IDP + D-Tagatose 1,6-biphosphate  (cytosol)
   Genes: bin3.fa_assembly.RAST.CDS.302 and bin3.fa_assembly.RAST.CDS.1227_mRNA and bin3.fa_assembly.RAST.CDS.1227 and bin3.fa_assembly.RAST.CDS.302_mRNA
   KEGG R03239; MetaNetX MNXR108041

4. 3-O-alpha-D-Galactosyl-1D-myo-inositol galactohydrolase, EC 3.2.1.22
   H2O + Galactinol <-> Galactose + L-Inositol  (cytosol)
   Genes: bin3.fa_assembly.RAST.CDS.1347_mRNA and bin3.fa_assembly.RAST.CDS.1347 and bin3.fa_assembly.RAST.CDS.868_mRNA and bin3.fa_assembly.RAST.CDS.868 and bin3.fa_assembly.RAST.CDS.828 and bin3.fa_assembly.RAST.CDS.828_mRNA
   KEGG R06093, R01194; MetaNetX MNXR99984

5. D-Galactose:NADP+ 1-oxidoreductase, EC 1.1.1.120, 1.1.1.48
   NADP + Galactose <-> NADPH + H+ + D-Galactono-1,4-lactone  (cytosol)
   Genes: bin3.fa_assembly.RAST.CDS.216_mRNA and bin3.fa_assembly.RAST.CDS.216
   KEGG R01097; MetaNetX MNXR106824

6. D-Galactose:NAD+ 1-oxidoreductase, EC 1.1.1.48
   NAD + Galactose <-> NADH + H+ + D-Galactono-1,4-lactone  (cytosol)
   Genes: bin3.fa_assembly.RAST.CDS.216_mRNA and bin3.fa_assembly.RAST.CDS.216
   Rhea 21299, 21297; KEGG R01094; MetaNetX MNXR106822

7. Epimelibiose galactohydrolase, EC 3.2.1.22
   H2O + Epimelibiose <-> Galactose + D-Mannose  (cytosol)
   Genes: bin3.fa_assembly.RAST.CDS.1347_mRNA and bin3.fa_assembly.RAST.CDS.1347 and bin3.fa_assembly.RAST.CDS.868_mRNA and bin3.fa_assembly.RAST.CDS.868 and bin3.fa_assembly.RAST.CDS.828 and bin3.fa_assembly.RAST.CDS.828_mRNA
   KEGG R06142, R01329; MetaNetX MNXR97918

8. melibiose galactohydrolase, EC 3.2.1.22
   H2O + Melibiose <-> D-Glucose + Galactose  (cytosol)
   Genes: bin3.fa_assembly.RAST.CDS.1347_mRNA and bin3.fa_assembly.RAST.CDS.1347 and bin3.fa_assembly.RAST.CDS.868_mRNA and bin3.fa_assembly.RAST.CDS.868 and bin3.fa_assembly.RAST.CDS.828 and bin3.fa_assembly.RAST.CDS.828_mRNA
   Rhea 28666; KEGG R01101, R06091; MetaNetX MNXR140007, MNXR97317

9. Galactosylglycerol galactohydrolase, EC 3.2.1.22
   H2O + Galactosylglycerol <-> Glycerol + Galactose  (cytosol)
   Genes: bin3.fa_assembly.RAST.CDS.1347_mRNA and bin3.fa_assembly.RAST.CDS.1347 and bin3.fa_assembly.RAST.CDS.868_mRNA and bin3.fa_assembly.RAST.CDS.868 and bin3.fa_assembly.RAST.CDS.828 and bin3.fa_assembly.RAST.CDS.828_mRNA
   KEGG R01104; MetaNetX MNXR138478, MNXR100115

10. ATP:D-galactose 1-phosphotransferase, EC 2.7.1.6
   ATP + Galactose -> ADP + H+ + D-Galactose 1-phosphate  (cytosol)
   Genes: bin3.fa_assembly.RAST.CDS.802_mRNA and bin3.fa_assembly.RAST.CDS.802
   KEGG R01092; MetaNetX MNXR99985

11. UTP:alpha-D-galactose-1-phosphate uridylyltransferase, EC 2.7.7.10
   UTP + D-Galactose 1-phosphate -> PPi + UDP-galactose  (cytosol)
   Genes: bin3.fa_assembly.RAST.CDS.446_mRNA and bin3.fa_assembly.RAST.CDS.446
   KEGG R00502; MetaNetX MNXR100014, MNXR138471

12. UDPglucose 4-epimerase, EC 5.1.3.2
   UDP-glucose <-> UDP-galactose  (cytosol)
   Genes: bin3.fa_assembly.RAST.CDS.1424_mRNA and bin3.fa_assembly.RAST.CDS.1424
   Rhea 22171; KEGG R00291; MetaNetX MNXR138907, MNXR105057

13. UDPglucose:alpha-D-galactose-1-phosphate uridylyltransferase, EC 2.7.7.12
   UDP-glucose + D-Galactose 1-phosphate <-> UDP-galactose + Glucose-1-phosphate  (cytosol)
   Genes: bin3.fa_assembly.RAST.CDS.446_mRNA and bin3.fa_assembly.RAST.CDS.446
   KEGG R00955; MetaNetX MNXR138916, MNXR105090

14. ATP:D-galactose 1-phosphotransferase, EC 2.7.1.6
   ATP + alpha-D-Galactose <-> ADP + H+ + D-Galactose 1-phosphate  (cytosol)
   Genes: bin3.fa_assembly.RAST.CDS.802_mRNA and bin3.fa_assembly.RAST.CDS.802
   Rhea 13556; KEGG R01092

15. Melibiitol galactohydrolase, EC 3.2.1.22
   H2O + Melibiitol <-> Galactose + Sorbitol  (cytosol)
   Genes: bin3.fa_assembly.RAST.CDS.1347_mRNA and bin3.fa_assembly.RAST.CDS.1347 and bin3.fa_assembly.RAST.CDS.868_mRNA and bin3.fa_assembly.RAST.CDS.868 and bin3.fa_assembly.RAST.CDS.828 and bin3.fa_assembly.RAST.CDS.828_mRNA
   KEGG R02926; MetaNetX MNXR101463

16. D-galactose 1-epimerase
   Galactose <-> alpha-D-Galactose  (cytosol)
   Genes: bin3.fa_assembly.RAST.CDS.214_mRNA and bin3.fa_assembly.RAST.CDS.214
   KEGG R10619; MetaNetX MNXR113944

17. Lactose galactohydrolase, EC 3.2.1.23, 3.2.1.108
   H2O + LACT <-> Galactose + ALPHA-D-GLUCOSE  (cytosol)
   Genes: bin3.fa_assembly.RAST.CDS.1352 and bin3.fa_assembly.RAST.CDS.1179 and bin3.fa_assembly.RAST.CDS.1318_mRNA and bin3.fa_assembly.RAST.CDS.1352_mRNA and bin3.fa_assembly.RAST.CDS.1179_mRNA and bin3.fa_assembly.RAST.CDS.1318 and bin3.fa_assembly.RAST.CDS.457 and bin3.fa_assembly.RAST.CDS.457_mRNA
   KEGG R06098, R01678; MetaNetX MNXR101023

18. CTP:D-Tagatose 6-phosphate 1-phosphotransferase, EC 2.7.1.11
   CTP + D-Tagatose 6-phosphate -> H+ + CDP + D-Tagatose 1,6-biphosphate  (cytosol)
   Genes: bin3.fa_assembly.RAST.CDS.302 and bin3.fa_assembly.RAST.CDS.1227_mRNA and bin3.fa_assembly.RAST.CDS.1227 and bin3.fa_assembly.RAST.CDS.302_mRNA
   KEGG R03237; MetaNetX MNXR108039

19. N-Acetyl-D-galactosamine 6-phosphate amidohydrolase, EC 3.5.1.25
   H2O + N-Acetyl-D-galactosamine 6-phosphate <-> Acetate + D-Galactosamine 6-phosphate  (cytosol)
   Genes: bin3.fa_assembly.RAST.CDS.1757_mRNA and bin3.fa_assembly.RAST.CDS.1757
   Rhea 18152, 18150; KEGG R05168; MetaNetX MNXR109369

20. a-galactosidase (stachyose), EC 3.2.1.22
   H2O + Stachyose -> Galactose + Melitose  (cytosol)
   Genes: bin3.fa_assembly.RAST.CDS.1347_mRNA and bin3.fa_assembly.RAST.CDS.1347 and bin3.fa_assembly.RAST.CDS.868_mRNA and bin3.fa_assembly.RAST.CDS.868 and bin3.fa_assembly.RAST.CDS.828 and bin3.fa_assembly.RAST.CDS.828_mRNA
   KEGG R06152, R03634; MetaNetX MNXR100010

21. Raffinose galactohydrolase, EC 3.2.1.22
   H2O + Melitose -> Sucrose + Galactose  (cytosol)
   Genes: bin3.fa_assembly.RAST.CDS.1347_mRNA and bin3.fa_assembly.RAST.CDS.1347 and bin3.fa_assembly.RAST.CDS.868_mRNA and bin3.fa_assembly.RAST.CDS.868 and bin3.fa_assembly.RAST.CDS.828 and bin3.fa_assembly.RAST.CDS.828_mRNA
   KEGG R01103, R06070; MetaNetX MNXR103419

22. rxn03838, EC 3.2.1.22
   H2O + Manninotriose -> Galactose + Melibiose  (cytosol)
   Genes: bin3.fa_assembly.RAST.CDS.1347_mRNA and bin3.fa_assembly.RAST.CDS.1347 and bin3.fa_assembly.RAST.CDS.868_mRNA and bin3.fa_assembly.RAST.CDS.868 and bin3.fa_assembly.RAST.CDS.828 and bin3.fa_assembly.RAST.CDS.828_mRNA
   KEGG R06096, R05549; MetaNetX MNXR101747

Subsystem: Galactose metabolism